Carbon fixation pathways in prokaryotes in Xenorhabdus bovienii (strain SS-2004)
Subsystem of Path2Models BMID000000141871, a genome-scale metabolic model of Xenorhabdus bovienii (strain SS-2004). It holds 27 reactions and 57 genes.
The model assigns no subsystems; reactions are grouped by the KEGG pathway of their KEGG reaction, so a group may be only a fragment of its pathway. Arrows are two-way because the pipeline did not curate directions.

reaction | equation | compartment | EC | gene rule | PMID
MNXR4958_i: Succinate:CoA ligase (ADP-forming) | ADP + phosphate + succinyl-CoA(5-) <=> CoA + succinate(2-) + ATP | intracellular | 6.2.1.4, 6.2.1.5 | XBJ1_1054 or XBJ1_1055 | -
MNXR55430_i: Succinate:(acceptor) oxidoreductase | H(+) + succinate(2-) + FAD <=> H(+) + FADH2 + fumarate(2-) | intracellular | 1.3.5.1, 1.3.99.1 | XBJ1_0534 or XBJ1_0535 or XBJ1_0536 or XBJ1_0537 or XBJ1_1058 or XBJ1_1059 or XBJ1_1060 or XBJ1_1061 | -
MNXR2338_i: (S)-malate hydro-lyase (fumarate-forming) | H2O + fumarate(2-) <=> (S)-malate | intracellular | 4.2.1.2 | XBJ1_2316 or MetaCyc_GHLH_2302_MONOMER | -
MNXR3464_i: (S)-malate:NAD+ oxidoreductase | H(+) + NADH(2-) + oxaloacetate <=> NAD(+) + (S)-malate | intracellular | 1.1.1.299, 1.1.1.37, 1.1.1.38 | XBJ1_0349 or MetaCyc_GHLH_347_MONOMER | -
MNXR14596_i: succinyl-CoA:malate CoA-transferase | succinyl-CoA(5-) + (S)-malate <=> (S)-malyl-CoA + succinate(2-) | intracellular | 2.8.3.- | XBJ1_1054 or XBJ1_1055 | -
MNXR7109_i: (3S)-3-carboxy-3-hydroxypropanoyl-CoA glyoxylate-lyase (acetyl-CoA-forming) | acetyl-CoA(4-) + glyoxylate <=> (S)-malyl-CoA | intracellular | 4.1.3.24 | - | -
MNXR2899_i: (S)-3-Hydroxybutanoyl-CoA:NAD+ oxidoreductase | H(+) + NADH(2-) + acetoacetyl-CoA(4-) <=> (S)-3-hydroxybutanoyl-CoA(4-) + NAD(+) | intracellular | 1.1.1.157, 1.1.1.211, 1.1.1.35 | XBJ1_0517 or XBJ1_2992 or XBJ1_0120 or XBJ1_2687 | -
MNXR1863_i: (S)-3-Hydroxybutanoyl-CoA hydro-lyase | H2O + crotonoyl-CoA(4-) <=> (S)-3-hydroxybutanoyl-CoA(4-) | intracellular | 4.2.1.-, 4.2.1.116, 4.2.1.17, 4.2.1.55 | XBJ1_0122 or XBJ1_0517 or XBJ1_2992 | -
MNXR3644_i: 5-methyltetrahydrofolate:NAD+ oxidoreductase | H(+) + NADH(2-) + (6R)-5,10-methylenetetrahydrofolate <=> 5-methyltetrahydrofolate(2-) + NAD(+) | intracellular | 1.5.1.20 | XBJ1_4273 or MetaCyc_GHLH_4276_MONOMER | -
MNXR30609_i: isocitrate hydro-lyase (cis-aconitate-forming) | H2O + cis-aconitate(3-) <=> isocitrate(3-) | intracellular | 4.2.1.3 | XBJ1_2292 or XBJ1_3452 | -
MNXR31729_i: Isocitrate:NADP+ oxidoreductase (decarboxylating) | CO(2) + 2-oxoglutarate + NADPH <=> NADP(+) + isocitrate(3-) | intracellular | 1.1.1.42 | XBJ1_2828 | -
MNXR8993_i: 3-hydroxypropionate:NADP+ oxidoreductase | H(+) + 3-oxopropanoate + NADPH <=> NADP(+) + 3-hydroxypropanoate | intracellular | 1.1.1.-, 1.1.1.298 | XBJ1_2327 | -
MNXR3642_i: 5,10-methylenetetrahydrofolate:NADP+ oxidoreductase | (6R)-5,10-methylenetetrahydrofolate + NADP(+) <=> (6R)-5,10-methenyltetrahydrofolate + NADPH | intracellular | 1.5.1.5 | XBJ1_1158 or MetaCyc_GHLH_1154_MONOMER | -
MNXR3641_i: 5,10-Methenyltetrahydrofolate 5-hydrolase (decyclizing) | H2O + (6R)-5,10-methenyltetrahydrofolate <=> H(+) + 10-formyltetrahydrofolate(2-) | intracellular | 3.5.4.9, 6.3.4.3 | XBJ1_1158 or MetaCyc_GHLH_1154_MONOMER | -
MNXR2319_i: Formate:tetrahydrofolate ligase (ADP-forming) | ATP + formate + (6S)-5,6,7,8-tetrahydrofolate <=> 10-formyltetrahydrofolate(2-) + ADP + phosphate | intracellular | 3.5.4.9, 6.3.4.3 | XBJ1_2072 or XBJ1_4018 or MetaCyc_GHLH_1154_MONOMER | -
MNXR443_i: citrate hydro-lyase (cis-aconitate-forming) | H2O + cis-aconitate(3-) <=> citrate | intracellular | 4.2.1.3, 4.2.1.4 | XBJ1_2292 or XBJ1_3452 or MetaCyc_GHLH_2278_MONOMER or MetaCyc_GHLH_3448_MONOMER | -
MNXR389_i: acetyl-CoA:oxaloacetate C-acetyltransferase [(pro-S)-carboxymethyl-forming, ADP-phosphorylating] | CoA + citrate + ATP <=> acetyl-CoA(4-) + oxaloacetate + ADP + phosphate | intracellular | 2.3.3.8, 4.1.3.6 | XBJ1_1062 | -
MNXR453_i: Acetate:CoA ligase (AMP-forming) | diphosphate(3-) + AMP + acetyl-CoA(4-) <=> CoA + acetate + ATP | intracellular | 6.2.1.1 | XBJ1_0050 or MetaCyc_GHLH_51_MONOMER | -
MNXR390_i: ATP:acetate phosphotransferase | acetyl phosphate(2-) + ADP <=> acetate + ATP | intracellular | 2.7.2.1, 2.7.2.15 | XBJ1_2934 or MetaCyc_GHLH_2918_MONOMER | -
MNXR4502_i: acetyl-CoA:phosphate acetyltransferase | CoA + acetyl phosphate(2-) <=> acetyl-CoA(4-) + phosphate | intracellular | 2.3.1.8 | XBJ1_2935 or MetaCyc_GHLH_2577_MONOMER or MetaCyc_GHLH_2919_MONOMER | -
MNXR358_i: Acetyl-CoA:carbon-dioxide ligase (ADP-forming) | H(+) + malonyl-CoA(5-) + ADP + phosphate <=> acetyl-CoA(4-) + ATP + bicarbonate | intracellular | 6.4.1.2 | XBJ1_0605 or XBJ1_2963 or XBJ1_3797 or XBJ1_3798 or XBJ1_0532 | -
MNXR56605_i: pyruvate:ferredoxin 2-oxidoreductase (CoA-acetylating) | H(+) + CO(2) + reduced ferredoxin + acetyl-CoA(4-) <=> CoA + oxidized ferredoxin + pyruvate | intracellular | 1.2.7.-, 1.2.7.1 | XBJ1_0821 or XBJ1_3453 or XBJ1_3454 or XBJ1_3455 | -
MNXR3972_i: 2-oxoglutarate:ferredoxin oxidoreductase (decarboxylating) | 2 H(+) + CO(2) + 2 reduced ferredoxin + succinyl-CoA(5-) <=> CoA + 2 oxidized ferredoxin + 2-oxoglutarate | intracellular | 1.2.7.3 | XBJ1_1056 or XBJ1_1057 or XBJ1_3453 | -
MNXR4414_i: ATP:pyruvate,water phosphotransferase | H2O + pyruvate + ATP <=> 2 H(+) + AMP + phosphoenolpyruvate + phosphate | intracellular | 2.7.9.2 | XBJ1_2510 or XBJ1_2231 or XBJ1_2503 or MetaCyc_GHLH_2497_MONOMER | -
MNXR4381_i: phosphate:oxaloacetate carboxy-lyase (adding phosphate;phosphoenolpyruvate-forming) | H(+) + oxaloacetate + phosphate <=> CO(2) + H2O + phosphoenolpyruvate | intracellular | 4.1.1.31 | XBJ1_4275 or XBJ1_0071 | -
MNXR4458_i: 3-Hydroxypropionyl-CoA hydro-lyase | H2O + acryloyl-CoA(4-) <=> 3-hydroxypropanoyl-CoA(4-) | intracellular | 4.2.1.116, 4.2.1.17 | XBJ1_0122 or XBJ1_0517 or XBJ1_2992 | -
MNXR6253_i: Vinylacetyl-CoA delta3-delta2-isomerase | crotonoyl-CoA(4-) <=> vinylacetyl-CoA(4-) | intracellular | 5.3.3.3 | MetaCyc_GHLH_3598_MONOMER | -